A KEGG organism pathway
Organism: Pseudomonas syringae pv. tagetis (Prokaryotes > Bacteria > other Gammaproteobacteria > Pseudomonas)
Derived from the reference map by orthology, which does not show that the pathway is active here.

## Reaction sequence 1
(1) Pyruvate + Thiamin diphosphate => 2-(alpha-Hydroxyethyl)thiamine diphosphate. Pyruvate + Thiamin diphosphate <=> 2-(alpha-Hydroxyethyl)thiamine diphosphate + CO2 (R00014, EC 1.2.4.1). Catalysed by pyruvate dehydrogenase E1 component: aceE (MME58_02225), aceE (MME58_07900).
(2) 2-(alpha-Hydroxyethyl)thiamine diphosphate + Enzyme N6-(lipoyl)lysine <=> [Dihydrolipoyllysine-residue acetyltransferase] S-acetyldihydrolipoyllysine + Thiamin diphosphate (R03270, EC 1.2.4.1). Catalysed by pyruvate dehydrogenase E1 component: aceE.
(3) [Dihydrolipoyllysine-residue acetyltransferase] S-acetyldihydrolipoyllysine <=> Acetyl-CoA + Enzyme N6-(dihydrolipoyl)lysine. Acetyl-CoA + Enzyme N6-(dihydrolipoyl)lysine <=> CoA + [Dihydrolipoyllysine-residue acetyltransferase] S-acetyldihydrolipoyllysine (R02569, EC 2.3.1.12). Catalysed by pyruvate dehydrogenase E2 component (dihydrolipoyllysine-residue acetyltransferase): aceF (MME58_02220).
Alternative to steps 1-3: Pyruvate => Acetyl-CoA. Pyruvate + CoA + NAD+ <=> Acetyl-CoA + CO2 + NADH + H+ (R00209, EC 1.2.1.104). Catalysed by pyruvate dehydrogenase E1 component: aceE; dihydrolipoyl dehydrogenase: lpdA (MME58_10320); pyruvate dehydrogenase E2 component (dihydrolipoyllysine-residue acetyltransferase): aceF.
(4) Enzyme N6-(dihydrolipoyl)lysine <=> Enzyme N6-(lipoyl)lysine. Enzyme N6-(dihydrolipoyl)lysine + NAD+ <=> Enzyme N6-(lipoyl)lysine + NADH + H+ (R07618, EC 1.8.1.4). Catalysed by dihydrolipoyl dehydrogenase: lpdA.

## Reaction sequence 2
(1) Acetyl-CoA <=> Acetyl phosphate. Acetyl-CoA + Orthophosphate <=> CoA + Acetyl phosphate (R00230, EC 2.3.1.8). Catalysed by phosphate acetyltransferase: pta (MME58_04975).
(2) Acetyl phosphate <=> Acetate. ATP + Acetate <=> ADP + Acetyl phosphate (R00315, EC 2.7.2.1). Catalysed by acetate kinase: MME58_19120.

## Reaction sequence 3 (genes listed for only part of it)
(1) Phosphoenolpyruvate => Oxaloacetate. Orthophosphate + Oxaloacetate <=> H2O + Phosphoenolpyruvate + CO2 (R00345, EC 4.1.1.31). Catalysed by phosphoenolpyruvate carboxylase: ppc (MME58_06600).
(2) Oxaloacetate <=> (S)-Malate. Reaction R00343. No gene is listed for this step.
(3) (S)-Malate <=> Pyruvate + CO2. (S)-Malate + NADP+ <=> Pyruvate + CO2 + NADPH + H+ (R00216, EC 1.1.1.40). Catalysed by malate dehydrogenase (oxaloacetate-decarboxylating)(NADP+): MME58_01630.
(4) Pyruvate <=> Phosphoenolpyruvate. Reaction R00206. No gene is listed for this step.

## Further reactions
Pyruvate <=> Phosphoenolpyruvate. ATP + Pyruvate + H2O <=> AMP + Phosphoenolpyruvate + Orthophosphate (R00199, EC 2.7.9.2). Catalysed by pyruvate, water dikinase: ppsA (MME58_10715).
Phosphoenolpyruvate => Pyruvate. ATP + Pyruvate <=> ADP + Phosphoenolpyruvate (R00200, EC 2.7.1.40). Catalysed by pyruvate kinase: pyk (MME58_20625).
Acetate <=> Acetyl adenylate. ATP + Acetate <=> Diphosphate + Acetyl adenylate (R00316, EC 6.2.1.1). Catalysed by acetyl-CoA synthetase: acs (MME58_18345).
Acetyl adenylate <=> Acetyl-CoA. Acetyl adenylate + CoA <=> AMP + Acetyl-CoA (R00236, EC 6.2.1.1). Catalysed by acetyl-CoA synthetase: acs.
Acetyl-CoA => Acetoacetyl-CoA. 2 Acetyl-CoA <=> CoA + Acetoacetyl-CoA (R00238, EC 2.3.1.9). Catalysed by acetyl-CoA C-acetyltransferase: MME58_02880, MME58_03920, MME58_14240, MME58_15440.
Acetyl-CoA => (S)-Malate. (S)-Malate + CoA <=> Acetyl-CoA + H2O + Glyoxylate (R00472, EC 2.3.3.9). Catalysed by malate synthase: MME58_24015.
(S)-Malate <=> Pyruvate. (S)-Malate + NAD+ <=> Pyruvate + CO2 + NADH + H+ (R00214, EC 1.1.1.38). Catalysed by malate dehydrogenase (oxaloacetate-decarboxylating): MME58_07530.
Pyruvate => Oxaloacetate. ATP + Pyruvate + HCO3- <=> ADP + Orthophosphate + Oxaloacetate (R00344, EC 6.4.1.1). Catalysed by pyruvate carboxylase subunit A: MME58_25895; pyruvate carboxylase subunit B: oadA (MME58_25890).
Oxaloacetate => Pyruvate. Oxaloacetate <=> Pyruvate + CO2 (R00217, EC 4.1.1.112). Catalysed by oxaloacetate decarboxylase: MME58_06300.
Pyruvate => Acetate. Pyruvate + Ubiquinone + H2O <=> Acetate + Ubiquinol + CO2 (R03145, EC 1.2.5.1). Catalysed by pyruvate dehydrogenase (quinone): poxB (MME58_12190).
Acetate <=> Acetyl-CoA. Succinyl-CoA + Acetate <=> Acetyl-CoA + Succinate (R10343, EC 2.8.3.18). Catalysed by succinyl-CoA:acetate CoA-transferase: MME58_25685.
Acetyl-CoA => Malonyl-CoA. ATP + Acetyl-CoA + HCO3- <=> ADP + Orthophosphate + Malonyl-CoA (R00742, EC 6.4.1.2). Catalysed by acetyl-CoA carboxylase, biotin carboxylase subunit: accC (MME58_22575); acetyl-CoA carboxylase carboxyl transferase subunit alpha: accA (MME58_06800); acetyl-CoA carboxylase carboxyl transferase subunit beta: accD (MME58_08100); acetyl-CoA carboxylase biotin carboxyl carrier protein: MME58_14170, accB (MME58_22570); acetyl-CoA/propionyl-CoA/long-chain acyl-CoA carboxylase, biotin carboxylase, biotin carboxyl carrier protein: MME58_02140.
Acetyl-CoA => alpha-Isopropylmalate. alpha-Isopropylmalate + CoA <=> Acetyl-CoA + 3-Methyl-2-oxobutanoic acid + H2O (R01213, EC 2.3.3.13). Catalysed by 2-isopropylmalate synthase: leuA (MME58_06305).
Oxaloacetate <=> Phosphoenolpyruvate. ATP + Oxaloacetate <=> ADP + Phosphoenolpyruvate + CO2 (R00341, EC 4.1.1.49). Catalysed by phosphoenolpyruvate carboxykinase (ATP): MME58_00470.
Phosphoenolpyruvate => Pyruvate. Nucleoside triphosphate + Pyruvate <=> NDP + Phosphoenolpyruvate (R02320, EC 2.7.1.40). Catalysed by pyruvate kinase: pyk.
(S)-Malate <=> Fumarate. (S)-Malate <=> Fumarate + H2O (R01082, EC 4.2.1.2). Catalysed by fumarate hydratase, class I: MME58_20635; fumarate hydratase, class II: MME58_18830, MME58_21220.
(S)-Malate <=> Oxaloacetate. (S)-Malate + FAD <=> Oxaloacetate + FADH2 (R01257, EC 1.1.5.4). Catalysed by malate dehydrogenase (quinone): mqo (MME58_04830), mqo (MME58_12565).
Ethanol <=> Acetaldehyde. Ethanol + NADP+ <=> Acetaldehyde + NADPH + H+ (R00746, EC 1.1.1.2). Catalysed by alcohol dehydrogenase (NADP+): MME58_10225.
Acetaldehyde <=> Acetate. Acetaldehyde + NAD+ + H2O <=> Acetate + NADH + H+ (R00710, EC 1.2.1.3). Catalysed by aldehyde dehydrogenase (NAD+): MME58_17420, MME58_18085.
Acetaldehyde <=> Acetate. Acetaldehyde + NADP+ + H2O <=> Acetate + NADPH + H+ (R00711, EC 1.2.1.-). Catalysed by aldehyde dehydrogenase: MME58_02800.
Ethanol <=> Acetaldehyde. Ethanol + NAD+ <=> Acetaldehyde + NADH + H+ (R00754, EC 1.1.1.1). Catalysed by S-(hydroxymethyl)glutathione dehydrogenase / alcohol dehydrogenase: MME58_06840; alcohol dehydrogenase: yiaY (MME58_20415).
(R)-S-Lactoylglutathione => (R)-Lactate. (R)-S-Lactoylglutathione + H2O <=> Glutathione + (R)-Lactate (R01736, EC 3.1.2.6). Catalysed by hydroxyacylglutathione hydrolase: gloB (MME58_08950).
(R)-Lactaldehyde <=> Methylglyoxal. (R)-Lactaldehyde + NAD+ <=> Methylglyoxal + NADH + H+ (R02527, EC 1.1.1.79). Catalysed by glyoxylate/hydroxypyruvate reductase: MME58_00380.
(R)-S-Lactoylglutathione <=> Methylglyoxal. (R)-S-Lactoylglutathione <=> Glutathione + Methylglyoxal (R02530, EC 4.4.1.5). Catalysed by lactoylglutathione lyase: MME58_09075, gloA (MME58_15150).

## Other genes on the map
MME58_05175: D-glycerate dehydrogenase [K00090; EC 1.1.1.79, 1.1.1.81, 1.1.1.215]

Name of this pathway: Pyruvate metabolism - Pseudomonas syringae pv. tagetis
KEGG pathway psyi00620
Class: Metabolism > Carbohydrate metabolism

## Modules complete in this genome
Phosphate acetyltransferase-acetate kinase pathway, acetyl-CoA => acetate (M00579)
Pyruvate oxidation, pyruvate => acetyl-CoA (M00307)
